One subsystem of Path2Models BMID000000142588, a genome-scale metabolic model of Terriglobus roseus (strain DSM 18391 / NRRL B-41598 / KBS 63): 22 reactions and 23 genes.
The model assigns no subsystems; reactions are grouped by the KEGG pathway of their KEGG reaction, so a group may be only a fragment of its pathway. Arrows are two-way because the pipeline did not curate directions.

1. Bilirubin beta-diglucuronide glucuronosohydrolase, EC 1.-.-.-, 3.2.1.31
   bis(beta-glucosyluronate)bilirubin + 2 H2O + 3 AH2 ⇌ 2 D-glucopyranuronate + 3 an oxidized electron acceptor + D-Urobilinogen  (intracellular)
   Genes: Terro_3905

2. protoheme IX farnesyltransferase, EC 2.5.1.-
   H2O + heme b + Farnesyl diphosphate ⇌ diphosphate(3-) + ferroheme o  (intracellular)
   Genes: Terro_1061

3. R07412
   ferroheme o ⇌ heme a  (intracellular)
   Genes: Terro_1387

4. L-glutamate:tRNA(Glu) ligase (AMP-forming), EC 6.1.1.17, 6.1.1.24
   ATP + L-glutamate + tRNA(Glu) ⇌ diphosphate(3-) + AMP + L-glutamyl-tRNA(Glu)  (intracellular)
   Genes: Terro_0460 or Terro_0728

5. L-glutamate-semialdehyde: NADP+ oxidoreductase(L-glutamyl-tRNA(Glu)-forming), EC 1.2.1.70
   H(+) + NADPH + L-glutamyl-tRNA(Glu) ⇌ (S)-4-amino-5-oxopentanoic acid zwitterion + NADP(+) + tRNA(Glu)  (intracellular)
   Genes: Terro_2218 or Terro_2582

6. (S)-4-Amino-5-oxopentanoate 4,5-aminomutase, EC 5.4.3.8
   5-aminolevulinate ⇌ (S)-4-amino-5-oxopentanoic acid zwitterion  (intracellular)
   Genes: Terro_0991

7. protoheme ferro-lyase (protoporphyrin-forming), EC 4.99.1.1
   2 H(+) + heme b ⇌ Fe(2+) + Protoporphyrin  (intracellular)
   Genes: Terro_0365

8. S-Adenosyl-L-methionine:uroporphyrin-III C-methyltransferase, EC 4.99.1.4
   H(+) + 2 H(+) + siroheme ⇌ Fe(2+) + sirohydrochlorin  (intracellular)
   Genes: Terro_1654

9. S-Adenosyl-L-methionine:uroporphyrin-III C-methyltransferase, EC 1.3.1.76, 2.1.1.107
   H(+) + NADH(2-) + sirohydrochlorin ⇌ NAD(+) + dihydrosirohydrochlorin  (intracellular)
   Genes: Terro_1654

10. S-adenosyl-L-methionine:uroporphyrin-III C-methyltransferase, EC 2.1.1.107
   H(+) + 2 S-adenosyl-L-homocysteine + dihydrosirohydrochlorin ⇌ 2 S-adenosyl-L-methionine + uroporphyrinogen III(8-)  (intracellular)
   Genes: Terro_1655

11. coproporphyrinogen-III:S-adenosyl-L-methionine oxidoreductase(decarboxylating), EC 1.3.99.22
   2 CO(2) + 2 5'-deoxyadenosine + protoporphyrinogen(2-) + 2 L-methionine zwitterion ⇌ 2 S-adenosyl-L-methionine + coproporphyrinogen III(4-)  (intracellular)
   Genes: Terro_2308 or Terro_2672

12. Uroporphyrinogen-III carboxy-lyase, EC 4.1.1.37
   4 H(+) + uroporphyrinogen III(8-) ⇌ 4 CO(2) + coproporphyrinogen III(4-)  (intracellular)
   Genes: Terro_0366

13. Uroporphyrinogen I carboxy-lyase, EC 4.1.1.37
   4 H(+) + uroporphyrinogen I ⇌ 4 CO(2) + coproporphyrinogen I  (intracellular)
   Genes: Terro_0366

14. Coproporphyrinogen:oxygen oxidoreductase(decarboxylating), EC 1.3.3.3
   2 H(+) + dioxygen + coproporphyrinogen III(4-) ⇌ 2 CO(2) + 2 H2O + protoporphyrinogen(2-)  (intracellular)
   Genes: Terro_2308 or Terro_2672

15. protoporphyrinogen-IX:oxygen oxidoreductase, EC 1.3.3.4
   3 hydrogen peroxide + Protoporphyrin ⇌ protoporphyrinogen(2-) + 3 dioxygen  (intracellular)
   Genes: Terro_0364

16. protoporphyrinogen IX:menaquinone oxidoreductase, EC 1.3.5.3
   Protoporphyrin + 3 Menaquinol ⇌ protoporphyrinogen(2-) + 3 Menaquinone  (intracellular)
   Genes: Terro_0364

17. Hydroxymethylbilane hydro-lyase(cyclizing), EC 4.2.1.75
   H2O + uroporphyrinogen III(8-) ⇌ preuroporphyrinogen(8-)  (intracellular)
   Genes: Terro_1215 or Terro_2213 or Terro_2577

18. porphobilinogen:(4-[2-carboxyethyl]-3-[carboxymethyl]pyrrol-2-yl)methyltransferase (hydrolysing), EC 2.5.1.61, 4.2.1.24, 4.3.1.8
   H2O + 4 porphobilinogen(1-) ⇌ 4 NH4(+) + preuroporphyrinogen(8-)  (intracellular)
   Genes: Terro_2214 or Terro_2578

19. Magnesium-protoporphyrin IX chelatase, EC 6.6.1.1
   H2O + ATP + Mg(2+) + Protoporphyrin ⇌ 3 H(+) + ADP + phosphate + Mg-protoporphyrin  (intracellular)
   Genes: Terro_2697

20. 5-aminolevulinate hydro-lyase (adding 5-aminolevulinate and cyclizing; porphobilinogen-forming), EC 4.2.1.24
   H(+) + 2 H2O + porphobilinogen(1-) ⇌ 2 5-aminolevulinate  (intracellular)
   Genes: Terro_0157

21. ATP:cob(I)yrinic acid-a,c-diamide Cobeta-adenosyltransferase, EC 2.5.1.17
   H(+) + ATP + Cob(I)yrinate a,c diamide ⇌ adenosylcob(III)yrinate a,c-diamide + triphosphate(4-)  (intracellular)
   Genes: Terro_0172

22. ATP:cobinamide Cobeta-adenosyltransferase, EC 2.5.1.17
   H(+) + cob(I)inamide + ATP ⇌ triphosphate(4-) + adenosylcobinamide  (intracellular)
   Genes: Terro_0172

Subsystem: Porphyrin and chlorophyll metabolism